Path2Models BMID000000140461: Dioxin degradation
Organism: Kangiella koreensis (strain DSM 16069 / KCTC 12182 / SW-125)
2 reactions and 5 genes.
The model assigns no subsystems; reactions are grouped by the KEGG pathway of their KEGG reaction, so a group may be only a fragment of its pathway. Arrows are two-way because the pipeline did not curate directions.

1. acetaldehyde:NAD+ oxidoreductase (CoA-acetylating), EC 1.2.1.10
   H(+) + NADH(2-) + acetyl-CoA(4-) <=> CoA + acetaldehyde + NAD(+)  (intracellular)
   Genes: MetaCyc_GHCO_389_MONOMER or MetaCyc_GHCO_1161_MONOMER or MetaCyc_GHCO_1396_MONOMER or MetaCyc_GHCO_2284_MONOMER
   KEGG R00228

2. 4-Oxalocrotonate carboxy-lyase, EC 4.1.1.77
   H(+) + (3E)-2-oxohex-3-enedioate <=> CO(2) + 2-Hydroxy-2,4-pentadienoate  (intracellular)
   Genes: MetaCyc_GHCO_181_MONOMER
   KEGG R02602